One subsystem of BPE_RA8 (Devlin-Moyer/macaw), a genome-scale metabolic model of an organism or community that the file does not name: 8 reactions and 9 genes.

1. N-acetyl-anhydromuramyl-L-alanine amidase;anhydro-N-acetylmuramoyl-L-alanine amidase, EC 3.5.1.28
   GlcNAc-1,6-anhMurNAc-L-Ala-gamma-D-Glu-DAP-D-Ala + H2O => N-acetyl-beta-D-glucosamine(anhydrous)-N-acetylmuramate + L-alanyl-gamma-D-glutamyl-meso-2,6-diaminopimeloyl-D-alanine  (system)
   Genes: BP0076 or BP2449

2. glcNAc-1,6-anhMurNAcaminidase, EC 3.2.1.52
   N-acetyl-beta-D-glucosamine(anhydrous)-N-acetylmuramate + H2O => 1,6-anhydro-N-acetyl-beta-muramate + N-acetyl-beta-D-glucosamine  (system)
   Genes: BP2080

3. anhydro-N-acetylmuramic acid kinase, EC 2.7.1.170
   ATP + 1,6-anhydro-N-acetyl-beta-muramate + H2O => ADP + N-acetyl-beta-muramate 6-phosphate + H+  (system)
   Genes: BP2957

4. murein LD-carboxypeptidase;L,D-carboxypeptidase, EC 3.4.17.13
   L-alanyl-gamma-D-glutamyl-meso-2,6-diaminopimeloyl-D-alanine + H2O => D-alanine + L-alanyl-gamma-D-glutamyl-meso-diaminopimelate  (system)
   Genes: BP1166 or BP1701

5. UDP-N-acetylmuramate:L-alanyl-gamma-D-glutamyl-meso-diaminopimelate ligase, EC 6.3.2.45
   ATP + L-alanyl-gamma-D-glutamyl-meso-diaminopimelate + UDP-N-acetyl-alpha-D-muramate => ADP + H+ + phosphate + UDP-N-acetyl-alpha-D-muramoyl-L-alanyl-gamma-D-glutamyl-meso-2,6-diaminopimelate  (system)
   Genes: BP3000

6. phosphoglucosamine mutase, EC 5.4.2.10
   D-Glucosamine phosphate <=> D-glucosamine 1-phosphate  (system)
   Genes: BP1075

7. glucosamine-1-phosphate acetyltransferase, EC 2.3.1.157
   acetyl-CoA + D-glucosamine 1-phosphate => coenzyme A + N-acetyl-alpha-D-glucosamine 1-phosphate + H+  (system)
   Genes: BP3730

8. UDP-N-acetylglucosamine pyrophosphorylase;N-acetylglucosamine-1-phosphate uridyltransferase;N-acetylglucosamine-1-phosphate uridylyltransferase, EC 2.7.7.23
   N-acetyl-alpha-D-glucosamine 1-phosphate + H+ + UTP => diphosphate + UDP-N-acetyl-alpha-D-glucosamine  (system)
   Genes: BP3730

Subsystem: anhydromuropeptides recycling